Path2Models BMID000000142505: Synthesis and degradation of ketone bodies
Organism: Brachyspira pilosicoli WesB
1 reaction and 2 genes.
The model assigns no subsystems; reactions are grouped by the KEGG pathway of their KEGG reaction, so a group may be only a fragment of its pathway. Arrows are two-way because the pipeline did not curate directions.

1. Acetyl-CoA:acetyl-CoA C-acetyltransferase (MNXR341_i), EC 2.3.1.16, 2.3.1.9
   CoA + acetoacetyl-CoA(4-) <-> 2 acetyl-CoA(4-)  (intracellular)
   Genes: WESB_0374 or WESB_2023
   KEGG R00238